SRR9220016.asm1 (Gibbons-Lab/2021_microbiome_course_data): Alternate Carbon and Nitrogen source, Nucleotide Metabolism
Organism: an organism or community that the file does not name
5 reactions and 2 genes.
The model file names no subsystems; reactions are grouped by the subsystem or pathway that their identifiers have in BiGG, VMH, KEGG or MetaCyc, so a group may be only a fragment of its pathway.

reaction | equation | compartment | EC | gene rule | PMID
BUP: Beta ureidopropionase | 3-Ureidoisobutyrate + H2O + 2 H+ -> L-3-Amino-isobutanoate + CO2 + Ammonium | cytosol | - | - | -
URO_c: Urate oxidase | H2O + O2 + Urate -> 5-Hydroxyisourate + Hydrogen peroxide + H+ | cytosol | 1.7.3.3 | k141_59_3 | -
HIUH_c: Hydroxyisourate hydrolase | 5-Hydroxyisourate + H2O <-> 5-Hydroxy-2-oxo-4-ureido-2,5-dihydro-1H-imidazole-5-carboxylate | cytosol | 3.5.2.17 | k141_40_9 | -
OHCUDC2: 2 oxo 4 hydroxy 4 carboxy 5 ureidoimidazoline decarboxylase  alltn R producing | 5-Hydroxy-2-oxo-4-ureido-2,5-dihydro-1H-imidazole-5-carboxylate + H+ -> Allantoin + CO2 | cytosol | - | none (spontaneous) | -
ALLTNRA: Allantoin racemase | Allantoin (alltn__R_c) <-> Allantoin (alltn_c) | cytosol | - | - | -

Genes: k141_40_9, k141_59_3